# Valine, leucine and isoleucine degradation - Bacillus thuringiensis HD1011
KEGG pathway btw00280
Organism: Bacillus thuringiensis HD1011 (Prokaryotes > Bacteria > Bacilli > Bacillus)
The steps and any description are KEGG's general ones. This genome's genes are matched to them by orthology.
Class: Metabolism > Amino acid metabolism

## Leucine degradation, leucine => acetoacetate + acetyl-CoA (module M00036, partly present)
(1) L-Leucine <=> 4-Methyl-2-oxopentanoate. L-Leucine + 2-Oxoglutarate <=> 4-Methyl-2-oxopentanoate + L-Glutamate (R01090, EC 2.6.1.42). Catalysed by branched-chain amino acid aminotransferase: ilvE (BF38_2616), ilvE (BF38_3008).
(2) 4-Methyl-2-oxopentanoate + Enzyme N6-(lipoyl)lysine => [Dihydrolipoyllysine-residue (2-methylpropanoyl)transferase] S-(3-methylbutanoyl)dihydrolipoyllysine. 4-Methyl-2-oxopentanoate + Thiamin diphosphate <=> 3-Methyl-1-hydroxybutyl-ThPP + CO2 (R07601, EC 1.2.4.4). Catalysed by 2-oxoisovalerate dehydrogenase E1 component subunit alpha: bfmBAA (BF38_5330); 2-oxoisovalerate dehydrogenase E1 component subunit beta: bfmBAB (BF38_5329). Then: 3-Methyl-1-hydroxybutyl-ThPP + Enzyme N6-(lipoyl)lysine <=> [Dihydrolipoyllysine-residue (2-methylpropanoyl)transferase] S-(3-methylbutanoyl)dihydrolipoyllysine + Thiamin diphosphate (R07602, EC 1.2.4.4). Catalysed by 2-oxoisovalerate dehydrogenase E1 component subunit alpha: bfmBAA; 2-oxoisovalerate dehydrogenase E1 component subunit beta: bfmBAB.
(3) [Dihydrolipoyllysine-residue (2-methylpropanoyl)transferase] S-(3-methylbutanoyl)dihydrolipoyllysine => 3-Methylbutanoyl-CoA + Enzyme N6-(dihydrolipoyl)lysine. 3-Methylbutanoyl-CoA + Enzyme N6-(dihydrolipoyl)lysine <=> CoA + [Dihydrolipoyllysine-residue (2-methylpropanoyl)transferase] S-(3-methylbutanoyl)dihydrolipoyllysine (R04097, EC 2.3.1.168). Catalysed by 2-oxoisovalerate dehydrogenase E2 component (dihydrolipoyl transacylase): BF38_5328.
(4) Enzyme N6-(dihydrolipoyl)lysine => Enzyme N6-(lipoyl)lysine. Enzyme N6-(dihydrolipoyl)lysine + NAD+ <=> Enzyme N6-(lipoyl)lysine + NADH + H+ (R07618, EC 1.8.1.4). Catalysed by dihydrolipoyl dehydrogenase: lpdA (BF38_3943), lpdA (BF38_5140), lpdA (BF38_5331).
(5) From the product of step 3: 3-Methylbutanoyl-CoA => 3-Methylcrotonyl-CoA. Reaction R04095. No gene is listed for this step.
(6) 3-Methylcrotonyl-CoA => 3-Methylglutaconyl-CoA. Reaction R04138. No gene is listed for this step.
(7) 3-Methylglutaconyl-CoA <=> (S)-3-Hydroxy-3-methylglutaryl-CoA. Reaction R02085. No gene is listed for this step.
(8) (S)-3-Hydroxy-3-methylglutaryl-CoA => Acetoacetate. (S)-3-Hydroxy-3-methylglutaryl-CoA <=> Acetyl-CoA + Acetoacetate (R01360, EC 4.1.3.4). Catalysed by hydroxymethylglutaryl-CoA lyase: yngG (BF38_3732).

## Further reactions
(S)-Methylmalonyl-CoA <=> (R)-Methylmalonyl-CoA. (R)-Methylmalonyl-CoA <=> (S)-Methylmalonyl-CoA (R02765, EC 5.1.99.1). Catalysed by methylmalonyl-CoA/ethylmalonyl-CoA epimerase: BF38_3131.
L-Leucine <=> 4-Methyl-2-oxopentanoate. L-Leucine + H2O + NAD+ <=> 4-Methyl-2-oxopentanoate + Ammonia + NADH + H+ (R01088, EC 1.4.1.9). Catalysed by leucine dehydrogenase: ldh (BF38_5333).
3-Methyl-2-oxobutanoic acid + Thiamin diphosphate => 2-Methyl-1-hydroxypropyl-ThPP. 3-Methyl-2-oxobutanoic acid + Thiamin diphosphate <=> 2-Methyl-1-hydroxypropyl-ThPP + CO2 (R07599, EC 1.2.4.4). Catalysed by 2-oxoisovalerate dehydrogenase E1 component subunit alpha: bfmBAA; 2-oxoisovalerate dehydrogenase E1 component subunit beta: bfmBAB.
2-Methyl-1-hydroxypropyl-ThPP + Enzyme N6-(lipoyl)lysine <=> [Dihydrolipoyllysine-residue (2-methylpropanoyl)transferase] S-(2-methylpropanoyl)dihydrolipoyllysine + Thiamin diphosphate (R07600, EC 1.2.4.4). Catalysed by 2-oxoisovalerate dehydrogenase E1 component subunit alpha: bfmBAA; 2-oxoisovalerate dehydrogenase E1 component subunit beta: bfmBAB.
(S)-3-Methyl-2-oxopentanoic acid + Thiamin diphosphate => 2-Methyl-1-hydroxybutyl-ThPP. (S)-3-Methyl-2-oxopentanoic acid + Thiamin diphosphate <=> 2-Methyl-1-hydroxybutyl-ThPP + CO2 (R07603, EC 1.2.4.4). Catalysed by 2-oxoisovalerate dehydrogenase E1 component subunit alpha: bfmBAA; 2-oxoisovalerate dehydrogenase E1 component subunit beta: bfmBAB.
Enzyme N6-(lipoyl)lysine + 2-Methyl-1-hydroxybutyl-ThPP => [Dihydrolipoyllysine-residue (2-methylpropanoyl)transferase] S-(2-methylbutanoyl)dihydrolipoyllysine + Thiamin diphosphate. 2-Methyl-1-hydroxybutyl-ThPP + Enzyme N6-(lipoyl)lysine <=> [Dihydrolipoyllysine-residue (2-methylpropanoyl)transferase] S-(2-methylbutanoyl)dihydrolipoyllysine + Thiamin diphosphate (R07604, EC 1.2.4.4). Catalysed by 2-oxoisovalerate dehydrogenase E1 component subunit alpha: bfmBAA; 2-oxoisovalerate dehydrogenase E1 component subunit beta: bfmBAB.
[Dihydrolipoyllysine-residue (2-methylpropanoyl)transferase] S-(2-methylbutanoyl)dihydrolipoyllysine => (S)-2-Methylbutanoyl-CoA + Enzyme N6-(dihydrolipoyl)lysine. (S)-2-Methylbutanoyl-CoA + Enzyme N6-(dihydrolipoyl)lysine <=> CoA + [Dihydrolipoyllysine-residue (2-methylpropanoyl)transferase] S-(2-methylbutanoyl)dihydrolipoyllysine (R03174, EC 2.3.1.168). Catalysed by 2-oxoisovalerate dehydrogenase E2 component (dihydrolipoyl transacylase): BF38_5328.
(S)-2-Methylbutanoyl-CoA => 2-Methylbut-2-enoyl-CoA. (S)-2-Methylbutanoyl-CoA + Acceptor <=> 2-Methylbut-2-enoyl-CoA + Reduced acceptor (R03172, EC 1.3.8.1). Catalysed by butyryl-CoA dehydrogenase: BF38_1068.
2-Methylacetoacetyl-CoA => Propanoyl-CoA + Acetyl-CoA. Propanoyl-CoA + Acetyl-CoA <=> CoA + 2-Methylacetoacetyl-CoA (R00927, EC 2.3.1.16). Catalysed by acetyl-CoA acyltransferase: BF38_766.
Acetyl-CoA <=> Acetoacetyl-CoA. 2 Acetyl-CoA <=> CoA + Acetoacetyl-CoA (R00238, EC 2.3.1.16, 2.3.1.9). Catalysed by acetyl-CoA C-acetyltransferase: BF38_1071, BF38_4803, thlA (BF38_5195); acetyl-CoA acyltransferase: BF38_766.
[Dihydrolipoyllysine-residue (2-methylpropanoyl)transferase] S-(2-methylpropanoyl)dihydrolipoyllysine => 2-Methylpropanoyl-CoA + Enzyme N6-(dihydrolipoyl)lysine. 2-Methylpropanoyl-CoA + Enzyme N6-(dihydrolipoyl)lysine <=> CoA + [Dihydrolipoyllysine-residue (2-methylpropanoyl)transferase] S-(2-methylpropanoyl)dihydrolipoyllysine (R02662, EC 2.3.1.168). Catalysed by 2-oxoisovalerate dehydrogenase E2 component (dihydrolipoyl transacylase): BF38_5328.
2-Methylpropanoyl-CoA => 2-Methylprop-2-enoyl-CoA. 2-Methylpropanoyl-CoA + Acceptor <=> 2-Methylprop-2-enoyl-CoA + Reduced acceptor (R02661, EC 1.3.8.1). Catalysed by butyryl-CoA dehydrogenase: BF38_1068.
(S)-3-Hydroxyisobutyrate <=> (S)-Methylmalonate semialdehyde. (S)-3-Hydroxyisobutyrate + NAD+ <=> (S)-Methylmalonate semialdehyde + NADH + H+ (R05066, EC 1.1.1.31). Catalysed by 3-hydroxyisobutyrate dehydrogenase: hgd (BF38_3542).
(S)-Methylmalonate semialdehyde => Methylmalonate. (S)-Methylmalonate semialdehyde + NAD+ + H2O <=> Methylmalonate + NADH + H+ (R03869, EC 1.2.1.3). Catalysed by aldehyde dehydrogenase (NAD+): BF38_2505, BF38_3999, BF38_4728.
L-Valine <=> 3-Methyl-2-oxobutanoic acid. L-Valine + 2-Oxoglutarate <=> 3-Methyl-2-oxobutanoic acid + L-Glutamate (R01214, EC 2.6.1.42). Catalysed by branched-chain amino acid aminotransferase: ilvE.
L-Valine <=> 3-Methyl-2-oxobutanoic acid. L-Valine + H2O + NAD+ <=> 3-Methyl-2-oxobutanoic acid + Ammonia + NADH + H+ (R01434, EC 1.4.1.9). Catalysed by leucine dehydrogenase: ldh.
2-Methyl-3-oxopropanoate => Propanoyl-CoA. 2-Methyl-3-oxopropanoate + CoA + NAD+ <=> Propanoyl-CoA + CO2 + NADH + H+ (R00922, EC 1.2.1.27). Catalysed by malonate-semialdehyde dehydrogenase (acetylating) / methylmalonate-semialdehyde dehydrogenase: mmsA (BF38_3543), mmsA (BF38_3699).
L-Isoleucine => (S)-3-Methyl-2-oxopentanoic acid. L-Isoleucine + H2O + Oxygen <=> (S)-3-Methyl-2-oxopentanoic acid + Ammonia + Hydrogen peroxide (R02197, EC 1.4.3.2). Catalysed by L-amino-acid oxidase: BF38_3143, BF38_3233.
L-Isoleucine <=> (S)-3-Methyl-2-oxopentanoic acid. L-Isoleucine + 2-Oxoglutarate <=> (S)-3-Methyl-2-oxopentanoic acid + L-Glutamate (R02199, EC 2.6.1.42). Catalysed by branched-chain amino acid aminotransferase: ilvE.
L-3-Aminoisobutanoate <=> (S)-Methylmalonate semialdehyde. L-3-Aminoisobutanoate + 2-Oxoglutarate <=> (S)-Methylmalonate semialdehyde + L-Glutamate (R04188, EC 2.6.1.22). Catalysed by 4-aminobutyrate aminotransferase / (S)-3-amino-2-methylpropionate transaminase / 5-aminovalerate transaminase: gabT (BF38_1609).
